Lactobacillus crispatus strain UMNLC1 (Tjmoutinho/Lactobacillus): Tyrosine metabolism
Organism: Lactobacillus crispatus
4 reactions and 3 genes.
The model file names no subsystems; reactions are grouped by the subsystem or pathway that their identifiers have in BiGG, VMH, KEGG or MetaCyc, so a group may be only a fragment of its pathway.

1. L-tyrosine carboxy-lyase (tyramine-forming) (rxn00529_c), EC 4.1.1.25, 4.1.1.28
   H+ + L-Tyrosine -> CO2 + Tyramine  (cytosol)
   Genes: 47770__SBML_DOTCSBML_DOT__peg_._2174

2. 3,4-Dihydroxy-L-phenylalanine carboxy-lyase (rxn01499_c), EC 4.1.1.25, 4.1.1.28
   H+ + L-Dopa <-> CO2 + Dopamine  (cytosol)
   Genes: 47770__SBML_DOTCSBML_DOT__peg_._2174

3. 4-Hydroxyphenylpyruvate:oxygen oxidoreductase (decarboxylating) (rxn00033_c), EC 1.2.3.13
   O2 + 2 p-hydroxyphenylpyruvate <-> 2 CO2 + 2 4-Hydroxyphenylacetate  (cytosol)
   Genes: 47770__SBML_DOTCSBML_DOT__peg_._2123

4. 3,4-Dihydroxyphenylethyleneglycol:NAD+ oxidoreductase (rxn03333_c), EC 1.1.1.1
   NAD + 3,4-Dihydroxyphenylethyleneglycol <-> NADH + H+ + 3,4-Dihydroxymandelaldehyde  (cytosol)
   Genes: 47770__SBML_DOTCSBML_DOT__peg_._2218

Genes: 47770__SBML_DOTCSBML_DOT__peg_._2174, 47770__SBML_DOTCSBML_DOT__peg_._2123, 47770__SBML_DOTCSBML_DOT__peg_._2218